One subsystem of AGORA2 Staphylococcus aureus subsp aureus M013, a genome-scale metabolic model of Staphylococcus aureus subsp aureus M013, version 2.01: 8 reactions and 9 genes.

1. L-alanine dehydrogenase, EC 1.4.1.1
   L-alanine + H2O + NAD+ -> H+ + NADH + Ammonium + Pyruvate  (cytosol)
   Genes: 1118959.3.1352.peg or 1118959.3.1682.peg

2. Alanine Racemase, EC 5.1.1.1
   L-alanine <-> D-alanine  (cytosol)
   Genes: 1118959.3.1941.peg
   Rhea 20252; KEGG R00401; MetaNetX MNXR95693

3. D-alanine--D-alanine ligase (EC 6.3.2.4)
   2 D-alanine + ATP -> ADP + D-Alanyl-D-alanine + H+ + phosphate  (cytosol)
   MetaNetX MNXR614

4. Argininosuccinate Lyase, EC 4.3.2.1
   N(omega)-(L-Arginino)succinate <-> L-arginine + Fumarate  (cytosol)
   Genes: 1118959.3.1863_25.peg or 1118959.3.856_26.peg
   Rhea 24023; KEGG R01086; MetaNetX MNXR95948

5. Argininosuccinate Synthase, EC 6.3.4.5
   L-aspartate + ATP + L-citrulline -> AMP + N(omega)-(L-Arginino)succinate + H+ + Diphosphate  (cytosol)
   Genes: 1118959.3.857_23.peg
   Rhea 10935; KEGG R01954; MetaNetX MNXR95949

6. Asparagine Synthase (Glutamine-Hydrolysing), EC 6.3.5.4
   L-aspartate + ATP + L-glutamine + H2O -> AMP + L-asparagine + L-glutamate + H+ + Diphosphate  (cytosol)
   Rhea 12231; KEGG R00578; MetaNetX MNXR96059

7. L-Asparagine Amidohydrolase / Cyanoamino Acid Metabolism / Nitrogen Metabolism Ec:3.5.1.1 Ec:3.5.1.38
   L-asparagine + H2O -> L-aspartate + Ammonium  (cytosol)
   Genes: 1118959.3.1390_15.peg
   MetaNetX MNXR81754

8. Aspartate Transaminase, EC 2.6.1.1
   2-Oxoglutarate + L-aspartate <-> L-glutamate + Oxaloacetate  (cytosol)
   Genes: 1118959.3.1891.peg or 1118959.3.94.peg
   Rhea 21827; KEGG R00355; MetaNetX MNXR96079

Subsystem: Alanine and aspartate metabolism